Pathway: Bacterial chemotaxis - Clostridium tetani E88
KEGG pathway ctc02030
Organism: Clostridium tetani E88 (Prokaryotes > Bacteria > Clostridia > Clostridium)
Derived from the reference map by orthology, which does not show that the pathway is active here.
Class: Cellular Processes > Cell motility

Interactions and regulation (reference wiring, genes placed by orthology)
- cheA activates cheY and CTC_01733 [cheB] by phosphorylation.
- CTC_01733 [cheB] activates and inhibits tlpA group (tlpA, CTC_01507 [mcp], CTC_00924 [mcp], CTC_01536 [mcp], CTC_01512 [mcp], CTC_01881 [mcp], CTC_01857 [mcp], CTC_01839 [mcp], CTC_00888 [mcp], CTC_01308 [mcp], CTC_00474 [mcp], CTC_00942 [mcp], CTC_00952 [mcp], CTC_01835 [mcp]) by demethylation.
- tlpA group activates the complex of cheW + cheA.
- cheY acts indirectly on the complex of fliN + fliM + fliG.
- cheY dissociates from cheC.
- cheC binds cheD.
- cheD activates tlpA group.
- The complex of fliN + fliM + fliG acts indirectly on the complex of motA + motB.
- cheR activates and inhibits tlpA group by methylation.
- fliN inhibits cheY by dephosphorylation.
- D-Ribose activates CTC_00907 [rbsB]/CTC_02347 [rbsB].
- D-Galactose activates CTC_00860 [mglB].

Genes
- tlpA (CTC_01211): methyl-accepting chemotaxis protein tlpA [K03406]
- CTC_01507: methyl-accepting chemotaxis protein [K03406]
- CTC_00924: methyl-accepting chemotaxis protein [K03406]
- CTC_01536: methyl-accepting chemotaxis protein [K03406]
- CTC_01512: methyl-accepting chemotaxis protein [K03406]
- CTC_01881: methyl-accepting chemotaxis protein [K03406]
- CTC_01857: methyl-accepting chemotaxis protein [K03406]
- CTC_01839: methyl-accepting chemotaxis protein [K03406]
- CTC_00888: methyl-accepting chemotaxis protein [K03406]
- CTC_01308: methyl-accepting chemotaxis protein [K03406]
- CTC_00474: methyl-accepting chemotaxis protein [K03406]
- CTC_00942: methyl-accepting chemotaxis protein [K03406]
- CTC_00952: putative methyl-accepting chemotaxis protein [K03406]
- CTC_01835: methyl-accepting chemotaxis protein [K03406]
- CTC_00907: D-ribose-binding periplasmic protein [K10439]
- CTC_02347: D-ribose-binding periplasmic protein [K10439]
- CTC_00860: D-galactose-binding periplasmic protein precursor [K10540]
- cheA (CTC_01731): chemotaxis protein cheA [K03407; EC 2.7.13.3]
- cheW (CTC_01728): putative chemotaxis protein cheW [K03408]
- cheW (CTC_01735): chemotaxis protein cheW [K03408]
- cheY (CTC_01729): chemotaxis protein cheY [K03413]
- cheC (CTC_01730): chemotaxis protein cheC [K03410]
- CTC_01733: protein-glutamate methylesterase [K03412; EC 3.1.1.61, 3.5.1.44]
- cheD (CTC_01734): chemotaxis protein cheD [K03411; EC 3.5.1.44]
- cheR (CTC_01732): chemotaxis protein methyltransferase cheR [K00575; EC 2.1.1.80]
- fliG (CTC_01675): flagellar motor switch protein fliG [K02410]
- fliM (CTC_01727): flagellar motor switch protein fliM [K02416]
- fliN (CTC_01726): flagellar motor switch protein fliN [K02417]
- motA (CTC_01666): chemotaxis motA protein [K02556]
- motB (CTC_01665): chemotaxis motB protein [K02557]
